Pathway: Metabolic pathways - Vibrio coralliilyticus RE98 (part 2 of 8)
KEGG pathway vcy01100
Organism: Vibrio coralliilyticus RE98 (Prokaryotes > Bacteria > other Gammaproteobacteria > Vibrio)
Genes are placed on KEGG's reference pathway by orthology. The organism may not use every step.

Heme biosynthesis, plants and bacteria, glutamate => heme (module M00121, complete in this genome):
9. Protoporphyrinogen IX <=> Protoporphyrin. Protoporphyrinogen IX + 3 Quinone <=> Protoporphyrin + 3 Hydroquinone (R09489, EC 1.3.5.3). Catalysed by menaquinone-dependent protoporphyrinogen oxidase: IX92_00120.
10. Protoporphyrin <=> Heme. Protoporphyrin + Fe2+ <=> Heme + 2 H+ (R00310, EC 4.98.1.1). Catalysed by protoporphyrin/coproporphyrin ferrochelatase: IX92_11415.

Histidine biosynthesis, PRPP => histidine (module M00026, complete in this genome):
1. 5-Phospho-alpha-D-ribose 1-diphosphate <=> 1-(5-Phospho-D-ribosyl)-ATP. 1-(5-Phospho-D-ribosyl)-ATP + Diphosphate <=> ATP + 5-Phospho-alpha-D-ribose 1-diphosphate (R01071, EC 2.4.2.17). Catalysed by ATP phosphoribosyltransferase: hisG (IX92_09535).
2. 1-(5-Phospho-D-ribosyl)-ATP <=> Phosphoribosyl-AMP. 1-(5-Phospho-D-ribosyl)-ATP + H2O <=> Phosphoribosyl-AMP + Diphosphate (R04035, EC 3.6.1.31). Catalysed by phosphoribosyl-AMP cyclohydrolase / phosphoribosyl-ATP pyrophosphohydrolase: IX92_09500.
3. Phosphoribosyl-AMP <=> 5-(5-Phospho-D-ribosylaminoformimino)-1-(5-phosphoribosyl)-imidazole-4-carboxamide. Phosphoribosyl-AMP + H2O <=> 5-(5-Phospho-D-ribosylaminoformimino)-1-(5-phosphoribosyl)-imidazole-4-carboxamide (R04037, EC 3.5.4.19). Catalysed by phosphoribosyl-AMP cyclohydrolase / phosphoribosyl-ATP pyrophosphohydrolase: IX92_09500.
4. 5-(5-Phospho-D-ribosylaminoformimino)-1-(5-phosphoribosyl)-imidazole-4-carboxamide <=> N-(5'-Phospho-D-1'-ribulosylformimino)-5-amino-1-(5''-phospho-D-ribosyl)-4-imidazolecarboxamide (R04640, EC 5.3.1.16). Catalysed by phosphoribosylformimino-5-aminoimidazole carboxamide ribotide isomerase: IX92_09510.
5. N-(5'-Phospho-D-1'-ribulosylformimino)-5-amino-1-(5''-phospho-D-ribosyl)-4-imidazolecarboxamide <=> D-erythro-1-(Imidazol-4-yl)glycerol 3-phosphate. N-(5'-Phospho-D-1'-ribulosylformimino)-5-amino-1-(5''-phospho-D-ribosyl)-4-imidazolecarboxamide + L-Glutamine <=> D-erythro-1-(Imidazol-4-yl)glycerol 3-phosphate + 1-(5'-Phosphoribosyl)-5-amino-4-imidazolecarboxamide + L-Glutamate (R04558, EC 4.3.2.10). Catalysed by imidazole glycerol-phosphate synthase subunit HisF: IX92_09505; imidazole glycerol-phosphate synthase subunit HisH: IX92_09515.
6. D-erythro-1-(Imidazol-4-yl)glycerol 3-phosphate <=> 3-(Imidazol-4-yl)-2-oxopropyl phosphate. D-erythro-1-(Imidazol-4-yl)glycerol 3-phosphate <=> 3-(Imidazol-4-yl)-2-oxopropyl phosphate + H2O (R03457, EC 4.2.1.19). Catalysed by imidazoleglycerol-phosphate dehydratase / histidinol-phosphatase: IX92_09520.
7. 3-(Imidazol-4-yl)-2-oxopropyl phosphate <=> L-Histidinol phosphate. L-Histidinol phosphate + 2-Oxoglutarate <=> 3-(Imidazol-4-yl)-2-oxopropyl phosphate + L-Glutamate (R03243, EC 2.6.1.9). Catalysed by histidinol-phosphate aminotransferase: IX92_09525, IX92_17670.
8. L-Histidinol phosphate <=> L-Histidinol. L-Histidinol phosphate + H2O <=> L-Histidinol + Orthophosphate (R03013, EC 3.1.3.15). Catalysed by imidazoleglycerol-phosphate dehydratase / histidinol-phosphatase: IX92_09520.
9. L-Histidinol <=> L-Histidinal. L-Histidinol + NAD+ <=> L-Histidinal + NADH + H+ (R03012, EC 1.1.1.23). Catalysed by histidinol dehydrogenase: hisD (IX92_09530).
10. L-Histidinal <=> L-Histidine. L-Histidinal + H2O + NAD+ <=> L-Histidine + NADH + H+ (R01163, EC 1.1.1.23). Catalysed by histidinol dehydrogenase: hisD.

KDO2-lipid A biosynthesis, Raetz pathway, LpxL-LpxM type (module M00060, complete in this genome):
1. UDP-N-acetyl-alpha-D-glucosamine <=> UDP-3-O-(3-hydroxytetradecanoyl)-N-acetylglucosamine. (3R)-3-Hydroxytetradecanoyl-[acyl-carrier protein] + UDP-N-acetyl-alpha-D-glucosamine <=> Acyl-carrier protein + UDP-3-O-(3-hydroxytetradecanoyl)-N-acetylglucosamine (R04567, EC 2.3.1.129). Catalysed by UDP-N-acetylglucosamine acyltransferase: IX92_11845.
2. UDP-3-O-(3-hydroxytetradecanoyl)-N-acetylglucosamine <=> UDP-3-O-(3-hydroxytetradecanoyl)-D-glucosamine. UDP-3-O-(3-hydroxytetradecanoyl)-N-acetylglucosamine + H2O <=> UDP-3-O-(3-hydroxytetradecanoyl)-D-glucosamine + Acetate (R04587, EC 3.5.1.108). Catalysed by UDP-3-O-[3-hydroxymyristoyl] N-acetylglucosamine deacetylase: lpxC (IX92_12275).
3. UDP-3-O-(3-hydroxytetradecanoyl)-D-glucosamine <=> UDP-2,3-bis(3-hydroxytetradecanoyl)glucosamine. UDP-3-O-(3-hydroxytetradecanoyl)-D-glucosamine + (3R)-3-Hydroxytetradecanoyl-[acyl-carrier protein] <=> UDP-2,3-bis(3-hydroxytetradecanoyl)glucosamine + Acyl-carrier protein (R04550, EC 2.3.1.191). Catalysed by UDP-3-O-[3-hydroxymyristoyl] glucosamine N-acyltransferase: IX92_11855.
4. UDP-2,3-bis(3-hydroxytetradecanoyl)glucosamine <=> Lipid X. UDP-2,3-bis(3-hydroxytetradecanoyl)glucosamine + H2O <=> UMP + Lipid X (R04549, EC 3.6.1.54). Catalysed by UDP-2,3-diacylglucosamine hydrolase: IX92_10165.
5. UDP-2,3-bis(3-hydroxytetradecanoyl)glucosamine + Lipid X <=> Lipid A disaccharide. UDP-2,3-bis(3-hydroxytetradecanoyl)glucosamine + Lipid X <=> UDP + Lipid A disaccharide (R04606, EC 2.4.1.182). Catalysed by lipid-A-disaccharide synthase: lpxB (IX92_11840).
6. Lipid A disaccharide <=> 2,3,2'3'-Tetrakis(3-hydroxytetradecanoyl)-D-glucosaminyl-1,6-beta-D-glucosamine 1,4'-bisphosphate. ATP + Lipid A disaccharide <=> ADP + 2,3,2'3'-Tetrakis(3-hydroxytetradecanoyl)-D-glucosaminyl-1,6-beta-D-glucosamine 1,4'-bisphosphate (R04657, EC 2.7.1.130). Catalysed by tetraacyldisaccharide 4'-kinase: lpxK (IX92_04925).
7. 2,3,2'3'-Tetrakis(3-hydroxytetradecanoyl)-D-glucosaminyl-1,6-beta-D-glucosamine 1,4'-bisphosphate <=> 3-Deoxy-D-manno-octulosonyl-lipid IV(A). 2,3,2'3'-Tetrakis(3-hydroxytetradecanoyl)-D-glucosaminyl-1,6-beta-D-glucosamine 1,4'-bisphosphate + CMP-3-deoxy-D-manno-octulosonate <=> 3-Deoxy-D-manno-octulosonyl-lipid IV(A) + CMP (R04658, EC 2.4.99.12). Catalysed by 3-deoxy-D-manno-octulosonic-acid transferase: IX92_15335.
8. 3-Deoxy-D-manno-octulosonyl-lipid IV(A) <=> KDO2-lipid IVA. 3-Deoxy-D-manno-octulosonyl-lipid IV(A) + CMP-3-deoxy-D-manno-octulosonate <=> KDO2-lipid IVA + CMP (R05074, EC 2.4.99.13). Catalysed by 3-deoxy-D-manno-octulosonic-acid transferase: IX92_15335.
9. KDO2-lipid IVA <=> Lauroyl-KDO2-lipid IV(A). Dodecanoyl-[acyl-carrier protein] + KDO2-lipid IVA <=> Lauroyl-KDO2-lipid IV(A) + Acyl-carrier protein (R05146, EC 2.3.1.241). Catalysed by Kdo2-lipid IVA lauroyltransferase/acyltransferase: IX92_15420.
10. Lauroyl-KDO2-lipid IV(A) <=> KDO2-lipid A. Tetradecanoyl-[acp] + Lauroyl-KDO2-lipid IV(A) <=> KDO2-lipid A + Acyl-carrier protein (R05075, EC 2.3.1.243). Catalysed by lauroyl-Kdo2-lipid IVA myristoyltransferase: IX92_15425.

Lysine biosynthesis, succinyl-DAP pathway, aspartate => lysine (module M00016, complete in this genome):
1. L-Aspartate <=> 4-Phospho-L-aspartate. ATP + L-Aspartate <=> ADP + 4-Phospho-L-aspartate (R00480, EC 2.7.2.4). Catalysed by aspartate kinase: IX92_01285, IX92_13570, IX92_28075; bifunctional aspartokinase / homoserine dehydrogenase 1: thrA (IX92_01910); bifunctional aspartokinase / homoserine dehydrogenase 2: metL (IX92_15120).
2. 4-Phospho-L-aspartate <=> L-Aspartate 4-semialdehyde. L-Aspartate 4-semialdehyde + Orthophosphate + NADP+ <=> 4-Phospho-L-aspartate + NADPH + H+ (R02291, EC 1.2.1.11). Catalysed by aspartate-semialdehyde dehydrogenase: IX92_03635, IX92_10310.
3. L-Aspartate 4-semialdehyde <=> (2S,4S)-4-Hydroxy-2,3,4,5-tetrahydrodipicolinate. L-Aspartate 4-semialdehyde + Pyruvate <=> (2S,4S)-4-Hydroxy-2,3,4,5-tetrahydrodipicolinate + H2O (R10147, EC 4.3.3.7). Catalysed by 4-hydroxy-tetrahydrodipicolinate synthase: IX92_10995.
4. (2S,4S)-4-Hydroxy-2,3,4,5-tetrahydrodipicolinate <=> 2,3,4,5-Tetrahydrodipicolinate. 2,3,4,5-Tetrahydrodipicolinate + NAD+ + H2O <=> (2S,4S)-4-Hydroxy-2,3,4,5-tetrahydrodipicolinate + NADH + H+ (R04198, EC 1.17.1.8). Catalysed by 4-hydroxy-tetrahydrodipicolinate reductase: IX92_12260. Alternatively: 2,3,4,5-Tetrahydrodipicolinate + NADP+ + H2O <=> (2S,4S)-4-Hydroxy-2,3,4,5-tetrahydrodipicolinate + NADPH + H+ (R04199, EC 1.17.1.8). Catalysed by 4-hydroxy-tetrahydrodipicolinate reductase: IX92_12260.
5. 2,3,4,5-Tetrahydrodipicolinate <=> N-Succinyl-2-L-amino-6-oxoheptanedioate. Succinyl-CoA + 2,3,4,5-Tetrahydrodipicolinate + H2O <=> CoA + N-Succinyl-2-L-amino-6-oxoheptanedioate (R04365, EC 2.3.1.117). Catalysed by 2,3,4,5-tetrahydropyridine-2,6-dicarboxylate N-succinyltransferase: IX92_02525.
6. N-Succinyl-2-L-amino-6-oxoheptanedioate <=> N-Succinyl-LL-2,6-diaminoheptanedioate. N-Succinyl-LL-2,6-diaminoheptanedioate + 2-Oxoglutarate <=> N-Succinyl-2-L-amino-6-oxoheptanedioate + L-Glutamate (R04475, EC 2.6.1.17). Catalysed by acetylornithine/N-succinyldiaminopimelate aminotransferase: IX92_14780.
7. N-Succinyl-LL-2,6-diaminoheptanedioate <=> LL-2,6-Diaminoheptanedioate. N-Succinyl-LL-2,6-diaminoheptanedioate + H2O <=> Succinate + LL-2,6-Diaminoheptanedioate (R02734, EC 3.5.1.18). Catalysed by succinyl-diaminopimelate desuccinylase: IX92_03365.
8. LL-2,6-Diaminoheptanedioate <=> meso-2,6-Diaminoheptanedioate (R02735, EC 5.1.1.7). Catalysed by diaminopimelate epimerase: dapF (IX92_00730).
9. meso-2,6-Diaminoheptanedioate <=> L-Lysine. meso-2,6-Diaminoheptanedioate <=> L-Lysine + CO2 (R00451, EC 4.1.1.20). Catalysed by diaminopimelate decarboxylase: IX92_00725.

Methionine biosynthesis, aspartate => homoserine => methionine (module M00017, complete in this genome):
1. L-Aspartate <=> 4-Phospho-L-aspartate. Reaction R00480 (IX92_01285, IX92_13570, IX92_28075, thrA, metL), as in step 1 of module M00016.
2. 4-Phospho-L-aspartate <=> L-Aspartate 4-semialdehyde. Reaction R02291 (IX92_03635, IX92_10310), as in step 2 of module M00016.
3. L-Aspartate 4-semialdehyde <=> L-Homoserine. L-Homoserine + NAD+ <=> L-Aspartate 4-semialdehyde + NADH + H+ (R01773, EC 1.1.1.3). Catalysed by bifunctional aspartokinase / homoserine dehydrogenase 1: thrA; bifunctional aspartokinase / homoserine dehydrogenase 2: metL. Alternatively: L-Homoserine + NADP+ <=> L-Aspartate 4-semialdehyde + NADPH + H+ (R01775, EC 1.1.1.3). Catalysed by bifunctional aspartokinase / homoserine dehydrogenase 1: thrA; bifunctional aspartokinase / homoserine dehydrogenase 2: metL.
4. L-Homoserine <=> O-Succinyl-L-homoserine. Succinyl-CoA + L-Homoserine <=> CoA + O-Succinyl-L-homoserine (R01777, EC 2.3.1.46). Catalysed by homoserine O-acetyltransferase/O-succinyltransferase: IX92_20115; homoserine O-succinyltransferase/O-acetyltransferase: IX92_06480.
5. O-Succinyl-L-homoserine <=> L-Cystathionine. O-Succinyl-L-homoserine + L-Cysteine <=> L-Cystathionine + Succinate (R03260, EC 2.5.1.48). Catalysed by cystathionine gamma-synthase: IX92_15115.
6. From the product of step 3: L-Homoserine <=> O-Phospho-L-homoserine. ATP + L-Homoserine <=> ADP + O-Phospho-L-homoserine (R01771, EC 2.7.1.39). Catalysed by homoserine kinase: IX92_01915.
7. O-Phospho-L-homoserine <=> L-Cystathionine. Reaction R13363. No gene is listed for this step.
8. L-Cystathionine <=> L-Homocysteine. L-Cystathionine + H2O <=> L-Homocysteine + Ammonia + Pyruvate (R01286, EC 4.4.1.13). Catalysed by cysteine-S-conjugate beta-lyase: IX92_09395; cysteine-S-conjugate beta-lyase: IX92_24635.
9. L-Homocysteine <=> L-Methionine. 5-Methyltetrahydrofolate + L-Homocysteine <=> Tetrahydrofolate + L-Methionine (R00946, EC 2.1.1.13). Catalysed by 5-methyltetrahydrofolate--homocysteine methyltransferase: IX92_01020. Alternatively: 5-Methyltetrahydropteroyltri-L-glutamate + L-Homocysteine <=> Tetrahydropteroyltri-L-glutamate + L-Methionine (R04405, EC 2.1.1.14). Catalysed by 5-methyltetrahydropteroyltriglutamate--homocysteine methyltransferase: IX92_05115, IX92_05920.

Cobalamin biosynthesis, cobyrinate a,c-diamide => cobalamin (module M00122, complete in this genome):
1. Cob(II)yrinate a,c diamide <=> Adenosyl cobyrinate a,c diamide. 2 ATP + 2 Cob(II)yrinate a,c diamide + [Reduced NADPH---hemoprotein reductase] <=> 2 Triphosphate + 2 Adenosyl cobyrinate a,c diamide + [Oxidized NADPH---hemoprotein reductase] (R12184, EC 2.5.1.17). Catalysed by cob(I)alamin adenosyltransferase: IX92_10480.
2. Adenosyl cobyrinate a,c diamide <=> Adenosyl cobyrinate hexaamide. Adenosyl cobyrinate a,c diamide + 4 L-Glutamine + 4 ATP + 4 H2O <=> Adenosyl cobyrinate hexaamide + 4 L-Glutamate + 4 Orthophosphate + 4 ADP (R05225, EC 6.3.5.10). Catalysed by adenosylcobyric acid synthase: IX92_20610.
3. Adenosyl cobyrinate hexaamide <=> Adenosyl cobinamide. ATP + Adenosyl cobyrinate hexaamide + (R)-1-Aminopropan-2-ol <=> ADP + Orthophosphate + Adenosyl cobinamide (R07302, EC 6.3.1.10). Catalysed by adenosylcobinamide-phosphate synthase: IX92_01935.
4. Adenosyl cobinamide <=> Adenosyl cobinamide phosphate. Adenosyl cobinamide + ATP <=> Adenosyl cobinamide phosphate + ADP (R05221, EC 2.7.1.156). Catalysed by adenosylcobinamide kinase / adenosylcobinamide-phosphate guanylyltransferase: IX92_06315. Alternatively: Adenosyl cobinamide + GTP <=> Adenosyl cobinamide phosphate + GDP (R06558, EC 2.7.1.156). Catalysed by adenosylcobinamide kinase / adenosylcobinamide-phosphate guanylyltransferase: IX92_06315.
  Alternative to steps 3-4: Adenosyl cobyrinate hexaamide <=> Adenosyl cobinamide phosphate. Adenosyl cobyrinate hexaamide + D-1-Aminopropan-2-ol O-phosphate + ATP <=> Adenosyl cobinamide phosphate + ADP + Orthophosphate (R06529, EC 6.3.1.10). Catalysed by adenosylcobinamide-phosphate synthase: IX92_01935.
5. Adenosyl cobinamide phosphate <=> Adenosine-GDP-cobinamide. Adenosyl cobinamide phosphate + GTP <=> Adenosine-GDP-cobinamide + Diphosphate (R05222, EC 2.7.7.62). Catalysed by adenosylcobinamide kinase / adenosylcobinamide-phosphate guanylyltransferase: IX92_06315.
6. New starting compound: Dimethylbenzimidazole <=> N1-(5-Phospho-alpha-D-ribosyl)-5,6-dimethylbenzimidazole. Nicotinate D-ribonucleotide + Dimethylbenzimidazole <=> Nicotinate + N1-(5-Phospho-alpha-D-ribosyl)-5,6-dimethylbenzimidazole + H+ (R04148, EC 2.4.2.21). Catalysed by nicotinate-nucleotide--dimethylbenzimidazole phosphoribosyltransferase: IX92_06305.
7. N1-(5-Phospho-alpha-D-ribosyl)-5,6-dimethylbenzimidazole <=> alpha-Ribazole. N1-(5-Phospho-alpha-D-ribosyl)-5,6-dimethylbenzimidazole + H2O <=> alpha-Ribazole + Orthophosphate (R04594, EC 3.1.3.73). Catalysed by alpha-ribazole phosphatase: IX92_06320.
8. Adenosine-GDP-cobinamide + alpha-Ribazole <=> Cobamide coenzyme. Cobamide coenzyme + GMP <=> Adenosine-GDP-cobinamide + alpha-Ribazole (R05223, EC 2.7.8.26). Catalysed by adenosylcobinamide-GDP ribazoletransferase: IX92_06310.

Riboflavin biosynthesis, plants and bacteria, GTP => riboflavin/FMN/FAD (module M00125, complete in this genome):
1. GTP <=> 2,5-Diamino-6-(5-phospho-D-ribosylamino)pyrimidin-4(3H)-one. GTP + 4 H2O <=> Formate + 2,5-Diamino-6-(5-phospho-D-ribosylamino)pyrimidin-4(3H)-one + 2 Orthophosphate (R00425, EC 3.5.4.25). Catalysed by GTP cyclohydrolase II: IX92_05595; 3,4-dihydroxy 2-butanone 4-phosphate synthase / GTP cyclohydrolase II: IX92_11945.
2. 2,5-Diamino-6-(5-phospho-D-ribosylamino)pyrimidin-4(3H)-one <=> 5-Amino-6-(5'-phosphoribosylamino)uracil. 2,5-Diamino-6-(5-phospho-D-ribosylamino)pyrimidin-4(3H)-one + H2O <=> 5-Amino-6-(5'-phosphoribosylamino)uracil + Ammonia (R03459, EC 3.5.4.26). Catalysed by diaminohydroxyphosphoribosylaminopyrimidine deaminase / 5-amino-6-(5-phosphoribosylamino)uracil reductase: ribD (IX92_11955).
3. 5-Amino-6-(5'-phosphoribosylamino)uracil <=> 5-Amino-6-(5'-phospho-D-ribitylamino)uracil. 5-Amino-6-(5'-phospho-D-ribitylamino)uracil + NADP+ <=> 5-Amino-6-(5'-phosphoribosylamino)uracil + NADPH + H+ (R03458, EC 1.1.1.193). Catalysed by diaminohydroxyphosphoribosylaminopyrimidine deaminase / 5-amino-6-(5-phosphoribosylamino)uracil reductase: ribD.
4. 5-Amino-6-(5'-phospho-D-ribitylamino)uracil <=> 5-Amino-6-(1-D-ribitylamino)uracil. 5-Amino-6-(5'-phospho-D-ribitylamino)uracil + H2O <=> 5-Amino-6-(1-D-ribitylamino)uracil + Orthophosphate (R07280, EC 3.1.3.104). Catalysed by FMN hydrolase / 5-amino-6-(5-phospho-D-ribitylamino)uracil phosphatase: IX92_00745.
5. New starting compound: D-Ribulose 5-phosphate <=> L-3,4-Dihydroxybutan-2-one 4-phosphate. D-Ribulose 5-phosphate <=> L-3,4-Dihydroxybutan-2-one 4-phosphate + Formate (R07281, EC 4.1.99.12). Catalysed by 3,4-dihydroxy 2-butanone 4-phosphate synthase: IX92_08490, IX92_28470; 3,4-dihydroxy 2-butanone 4-phosphate synthase / GTP cyclohydrolase II: IX92_11945.
6. 5-Amino-6-(1-D-ribitylamino)uracil + L-3,4-Dihydroxybutan-2-one 4-phosphate <=> 6,7-Dimethyl-8-(D-ribityl)lumazine. 5-Amino-6-(1-D-ribitylamino)uracil + L-3,4-Dihydroxybutan-2-one 4-phosphate <=> 6,7-Dimethyl-8-(D-ribityl)lumazine + 2 H2O + Orthophosphate (R04457, EC 2.5.1.78). Catalysed by 6,7-dimethyl-8-ribityllumazine synthase: ribH (IX92_11940).
7. 6,7-Dimethyl-8-(D-ribityl)lumazine <=> Riboflavin. 2 6,7-Dimethyl-8-(D-ribityl)lumazine <=> Riboflavin + 5-Amino-6-(1-D-ribitylamino)uracil (R00066, EC 2.5.1.9). Catalysed by riboflavin synthase: IX92_07765, IX92_08495, IX92_11950.
8. Riboflavin <=> FMN. ATP + Riboflavin <=> ADP + FMN (R00549, EC 2.7.1.26). Catalysed by riboflavin kinase / FMN adenylyltransferase: IX92_02050.
9. FMN <=> FAD. ATP + FMN <=> Diphosphate + FAD (R00161, EC 2.7.7.2). Catalysed by riboflavin kinase / FMN adenylyltransferase: IX92_02050.

Menaquinone biosynthesis, chorismate (+ polyprenyl-PP) => menaquinol (module M00116, complete in this genome):
1. Chorismate <=> Isochorismate (R01717, EC 5.4.4.2). Catalysed by menaquinone-specific isochorismate synthase: IX92_04405.
2. Isochorismate <=> 2-Succinyl-5-enolpyruvyl-6-hydroxy-3-cyclohexene-1-carboxylate. Isochorismate + 2-Oxoglutarate <=> 2-Succinyl-5-enolpyruvyl-6-hydroxy-3-cyclohexene-1-carboxylate + CO2 (R08165, EC 2.2.1.9). Catalysed by 2-succinyl-5-enolpyruvyl-6-hydroxy-3-cyclohexene-1-carboxylate synthase: IX92_04410.
3. 2-Succinyl-5-enolpyruvyl-6-hydroxy-3-cyclohexene-1-carboxylate <=> (1R,6R)-6-Hydroxy-2-succinylcyclohexa-2,4-diene-1-carboxylate. 2-Succinyl-5-enolpyruvyl-6-hydroxy-3-cyclohexene-1-carboxylate <=> (1R,6R)-6-Hydroxy-2-succinylcyclohexa-2,4-diene-1-carboxylate + Pyruvate (R08166, EC 4.2.99.20). Catalysed by 2-succinyl-6-hydroxy-2,4-cyclohexadiene-1-carboxylate synthase: IX92_04415.
4. (1R,6R)-6-Hydroxy-2-succinylcyclohexa-2,4-diene-1-carboxylate <=> 2-Succinylbenzoate. 2-Succinylbenzoate + H2O <=> (1R,6R)-6-Hydroxy-2-succinylcyclohexa-2,4-diene-1-carboxylate (R04031, EC 4.2.1.113). Catalysed by o-succinylbenzoate synthase: IX92_04425.
5. 2-Succinylbenzoate <=> 2-Succinylbenzoyl-CoA. ATP + 2-Succinylbenzoate + CoA <=> AMP + Diphosphate + 2-Succinylbenzoyl-CoA (R04030, EC 6.2.1.26). Catalysed by o-succinylbenzoate---CoA ligase: IX92_04430.
6. 2-Succinylbenzoyl-CoA <=> 1,4-Dihydroxy-2-naphthoyl-CoA. 2-Succinylbenzoyl-CoA <=> 1,4-Dihydroxy-2-naphthoyl-CoA + H2O (R07263, EC 4.1.3.36). Catalysed by naphthoate synthase: IX92_04420.
7. 1,4-Dihydroxy-2-naphthoyl-CoA <=> 1,4-Dihydroxy-2-naphthoate. 1,4-Dihydroxy-2-naphthoyl-CoA + H2O <=> 1,4-Dihydroxy-2-naphthoate + CoA (R07262, EC 3.1.2.28). Catalysed by 1,4-dihydroxy-2-naphthoyl-CoA hydrolase: IX92_20370.
8. 1,4-Dihydroxy-2-naphthoate + all-trans-Polyprenyl diphosphate <=> Demethylmenaquinol. all-trans-Polyprenyl diphosphate + 1,4-Dihydroxy-2-naphthoate <=> Demethylmenaquinol + Diphosphate + CO2 (R10757, EC 2.5.1.74). Catalysed by 1,4-dihydroxy-2-naphthoate polyprenyltransferase: IX92_14060.
9. Demethylmenaquinol <=> Menaquinol. Demethylmenaquinol + S-Adenosyl-L-methionine <=> Menaquinol + S-Adenosyl-L-homocysteine (R09736, EC 2.1.1.163). Catalysed by demethylmenaquinone methyltransferase / 2-methoxy-6-polyprenyl-1,4-benzoquinol methylase: ubiE (IX92_00315).

Ubiquinone biosynthesis, prokaryotes, chorismate (+ polyprenyl-PP) => ubiquinol (module M00117, complete in this genome):
1. Chorismate <=> 4-Hydroxybenzoate. 4-Hydroxybenzoate + Pyruvate <=> Chorismate (R01302, EC 4.1.3.40). Catalysed by chorismate lyase: IX92_00890.
2. 4-Hydroxybenzoate + all-trans-Polyprenyl diphosphate <=> 4-Hydroxy-3-polyprenylbenzoate. all-trans-Polyprenyl diphosphate + 4-Hydroxybenzoate <=> 4-Hydroxy-3-polyprenylbenzoate + Diphosphate (R05000, EC 2.5.1.39). Catalysed by 4-hydroxybenzoate polyprenyltransferase: ubiA (IX92_00895).
3. 4-Hydroxy-3-polyprenylbenzoate <=> 2-Polyprenylphenol. 2-Polyprenylphenol + CO2 <=> 4-Hydroxy-3-polyprenylbenzoate (R04985, EC 4.1.1.98). Catalysed by 4-hydroxy-3-polyprenylbenzoate decarboxylase: IX92_00630; flavin prenyltransferase: IX92_13600.
4. 2-Polyprenylphenol <=> 2-Polyprenyl-6-hydroxyphenol. 2-Polyprenylphenol + NADPH + H+ + Oxygen <=> 2-Polyprenyl-6-hydroxyphenol + NADP+ + H2O (R08768, EC 1.14.13.240). Catalysed by 2-polyprenylphenol 6-hydroxylase: IX92_01705.
5. 2-Polyprenyl-6-hydroxyphenol <=> 2-Polyprenyl-6-methoxyphenol. 2-Polyprenyl-6-hydroxyphenol + S-Adenosyl-L-methionine <=> 2-Polyprenyl-6-methoxyphenol + S-Adenosyl-L-homocysteine (R08769, EC 2.1.1.222). Catalysed by 2-polyprenyl-6-hydroxyphenyl methylase / 3-demethylubiquinone-9 3-methyltransferase: IX92_08215.
6. 2-Polyprenyl-6-methoxyphenol <=> 2-Methoxy-6-all-trans-polyprenyl-1,4-benzoquinol. 2-Polyprenyl-6-methoxyphenol + Oxygen <=> 2-Methoxy-6-all-trans-polyprenyl-1,4-benzoquinol + H2O (R12658, EC 1.14.13.-). Catalysed by 2-octaprenyl-6-methoxyphenol hydroxylase: IX92_01700.
7. 2-Methoxy-6-all-trans-polyprenyl-1,4-benzoquinol <=> 5-Methoxy-2-methyl-3-(all-trans-polyprenyl)benzene-1,4-diol. S-Adenosyl-L-methionine + 2-Methoxy-6-all-trans-polyprenyl-1,4-benzoquinol <=> S-Adenosyl-L-homocysteine + 5-Methoxy-2-methyl-3-(all-trans-polyprenyl)benzene-1,4-diol (R09737, EC 2.1.1.201). Catalysed by demethylmenaquinone methyltransferase / 2-methoxy-6-polyprenyl-1,4-benzoquinol methylase: ubiE.
8. 5-Methoxy-2-methyl-3-(all-trans-polyprenyl)benzene-1,4-diol <=> 3-Demethylubiquinol. 5-Methoxy-2-methyl-3-(all-trans-polyprenyl)benzene-1,4-diol + Reduced acceptor + Oxygen <=> 3-Demethylubiquinol + Acceptor + H2O (R12067, EC 1.14.99.60). Catalysed by 3-demethoxyubiquinol 3-hydroxylase: ubiF (IX92_11545).
9. 3-Demethylubiquinol <=> Ubiquinol. S-Adenosyl-L-methionine + 3-Demethylubiquinol <=> S-Adenosyl-L-homocysteine + Ubiquinol (R12657, EC 2.1.1.64). Catalysed by 2-polyprenyl-6-hydroxyphenyl methylase / 3-demethylubiquinone-9 3-methyltransferase: IX92_08215.

Thiamine biosynthesis, prokaryotes, AIR (+ DXP/tyrosine) => TMP/TPP (module M00127, complete in this genome):
1. Sulfur-carrier protein <=> Adenylyl-[sulfur-carrier protein]. Sulfur-carrier protein + ATP <=> Adenylyl-[sulfur-carrier protein] + Diphosphate (R07459, EC 2.7.7.73). Catalysed by sulfur carrier protein ThiS adenylyltransferase: IX92_00190.
2. Adenylyl-[sulfur-carrier protein] <=> Thiocarboxy-[sulfur-carrier protein]. [Enzyme]-S-sulfanylcysteine + Adenylyl-[sulfur-carrier protein] + Reduced acceptor <=> AMP + Thiocarboxy-[sulfur-carrier protein] + [Enzyme]-cysteine + Acceptor (R07461, EC 2.8.1.4). Catalysed by tRNA uracil 4-sulfurtransferase: IX92_03295.
3. New starting compound: L-Tyrosine <=> Iminoglycine. L-Tyrosine + S-Adenosyl-L-methionine + Reduced acceptor <=> Iminoglycine + 4-Cresol + 5'-Deoxyadenosine + L-Methionine + Acceptor (R10246, EC 4.1.99.19). Catalysed by 2-iminoacetate synthase: thiH (IX92_00205).
4. 1-Deoxy-D-xylulose 5-phosphate + Iminoglycine + Thiocarboxy-[sulfur-carrier protein] <=> 2-[(2R,5Z)-2-Carboxy-4-methylthiazol-5(2H)-ylidene]ethyl phosphate. 1-Deoxy-D-xylulose 5-phosphate + Iminoglycine + Thiocarboxy-[sulfur-carrier protein] <=> 2-[(2R,5Z)-2-Carboxy-4-methylthiazol-5(2H)-ylidene]ethyl phosphate + Sulfur-carrier protein + 2 H2O (R10247, EC 2.8.1.10). Catalysed by thiazole synthase: IX92_00200.
5. 2-[(2R,5Z)-2-Carboxy-4-methylthiazol-5(2H)-ylidene]ethyl phosphate <=> 2-(2-Carboxy-4-methylthiazol-5-yl)ethyl phosphate. Reaction R09977. No gene is listed for this step.
6. New starting compound: Aminoimidazole ribotide <=> 4-Amino-2-methyl-5-(phosphooxymethyl)pyrimidine. Aminoimidazole ribotide + S-Adenosyl-L-methionine <=> 4-Amino-2-methyl-5-(phosphooxymethyl)pyrimidine + 5'-Deoxyadenosine + L-Methionine + Formate + CO (R03472, EC 4.1.99.17). Catalysed by phosphomethylpyrimidine synthase: IX92_00180.
7. 4-Amino-2-methyl-5-(phosphooxymethyl)pyrimidine <=> 4-Amino-5-hydroxymethyl-2-methylpyrimidine diphosphate. ATP + 4-Amino-2-methyl-5-(phosphooxymethyl)pyrimidine <=> ADP + 4-Amino-5-hydroxymethyl-2-methylpyrimidine diphosphate (R04509, EC 2.7.4.7). Catalysed by hydroxymethylpyrimidine/phosphomethylpyrimidine kinase: IX92_24475.
8. 4-Amino-5-hydroxymethyl-2-methylpyrimidine diphosphate + 2-(2-Carboxy-4-methylthiazol-5-yl)ethyl phosphate <=> Thiamin monophosphate. 4-Amino-5-hydroxymethyl-2-methylpyrimidine diphosphate + 2-(2-Carboxy-4-methylthiazol-5-yl)ethyl phosphate <=> Thiamin monophosphate + Diphosphate + CO2 (R10712, EC 2.5.1.3). Catalysed by thiamine-phosphate pyrophosphorylase: thiE (IX92_00185).
9. Thiamin monophosphate <=> Thiamin diphosphate. ATP + Thiamin monophosphate <=> ADP + Thiamin diphosphate (R00617, EC 2.7.4.16). Catalysed by thiamine-monophosphate kinase: IX92_11930.

Deoxyribonucleotide biosynthesis, ADP/GDP/CDP/UDP => dATP/dGTP/dCTP/dUTP (module M00053, complete in this genome):
1. ADP <=> dADP. dADP + Thioredoxin disulfide + H2O <=> Thioredoxin + ADP (R02017, EC 1.17.4.1). Catalysed by ribonucleoside-diphosphate reductase alpha chain: IX92_08220; ribonucleoside-diphosphate reductase beta chain: IX92_08225.
2. dADP <=> dATP. ATP + dADP <=> ADP + dATP (R01137, EC 2.7.4.6). Catalysed by nucleoside-diphosphate kinase: IX92_02300.
3. New starting compound: GDP <=> dGDP. dGDP + Thioredoxin disulfide + H2O <=> GDP + Thioredoxin (R02019, EC 1.17.4.1). Catalysed by ribonucleoside-diphosphate reductase alpha chain: IX92_08220; ribonucleoside-diphosphate reductase beta chain: IX92_08225.
4. dGDP <=> dGTP. ATP + dGDP <=> ADP + dGTP (R01857, EC 2.7.4.6). Catalysed by nucleoside-diphosphate kinase: IX92_02300.
5. New starting compound: CDP <=> dCDP. dCDP + Thioredoxin disulfide + H2O <=> Thioredoxin + CDP (R02024, EC 1.17.4.1). Catalysed by ribonucleoside-diphosphate reductase alpha chain: IX92_08220; ribonucleoside-diphosphate reductase beta chain: IX92_08225.
6. dCDP <=> dCTP. ATP + dCDP <=> ADP + dCTP (R02326, EC 2.7.4.6). Catalysed by nucleoside-diphosphate kinase: IX92_02300.
7. New starting compound: UDP <=> dUDP. dUDP + Thioredoxin disulfide + H2O <=> Thioredoxin + UDP (R02018, EC 1.17.4.1). Catalysed by ribonucleoside-diphosphate reductase alpha chain: IX92_08220; ribonucleoside-diphosphate reductase beta chain: IX92_08225.
8. dUDP <=> dUTP. ATP + dUDP <=> ADP + dUTP (R02331, EC 2.7.4.6). Catalysed by nucleoside-diphosphate kinase: IX92_02300.

Gluconeogenesis, oxaloacetate => fructose-6P (module M00003, complete in this genome):
1. Oxaloacetate <=> Phosphoenolpyruvate. ATP + Oxaloacetate <=> ADP + Phosphoenolpyruvate + CO2 (R00341, EC 4.1.1.49). Catalysed by phosphoenolpyruvate carboxykinase (ATP): IX92_15640.
2. Phosphoenolpyruvate <=> 2-Phospho-D-glycerate. 2-Phospho-D-glycerate <=> Phosphoenolpyruvate + H2O (R00658, EC 4.2.1.11). Catalysed by enolase 1/2/3: eno (IX92_01820).
3. 2-Phospho-D-glycerate <=> 3-Phospho-D-glycerate (R01518, EC 5.4.2.12). Catalysed by 2,3-bisphosphoglycerate-independent phosphoglycerate mutase: IX92_13915.
4. 3-Phospho-D-glycerate <=> 3-Phospho-D-glyceroyl phosphate. ATP + 3-Phospho-D-glycerate <=> ADP + 3-Phospho-D-glyceroyl phosphate (R01512, EC 2.7.2.3). Catalysed by phosphoglycerate kinase: IX92_13245.
5. 3-Phospho-D-glyceroyl phosphate <=> D-Glyceraldehyde 3-phosphate. D-Glyceraldehyde 3-phosphate + Orthophosphate + NAD+ <=> 3-Phospho-D-glyceroyl phosphate + NADH + H+ (R01061, EC 1.2.1.12). Catalysed by glyceraldehyde 3-phosphate dehydrogenase (phosphorylating): IX92_10195, IX92_22125.
6. D-Glyceraldehyde 3-phosphate <=> Glycerone phosphate (R01015, EC 5.3.1.1). Catalysed by triosephosphate isomerase (TIM): IX92_14045.
7. Glycerone phosphate + D-Glyceraldehyde 3-phosphate <=> D-Fructose 1,6-bisphosphate. D-Fructose 1,6-bisphosphate <=> Glycerone phosphate + D-Glyceraldehyde 3-phosphate (R01068, EC 4.1.2.13). Catalysed by fructose-bisphosphate aldolase, class II: IX92_08925, IX92_13240.
8. D-Fructose 1,6-bisphosphate <=> D-Fructose 6-phosphate. D-Fructose 1,6-bisphosphate + H2O <=> D-Fructose 6-phosphate + Orthophosphate (R00762, EC 3.1.3.11). Catalysed by fructose-1,6-bisphosphatase II: IX92_15135; fructose-1,6-bisphosphatase I: IX92_13610.

Shikimate pathway, phosphoenolpyruvate + erythrose-4P => chorismate (module M00022, complete in this genome):
1. Phosphoenolpyruvate + D-Erythrose 4-phosphate <=> 2-Dehydro-3-deoxy-D-arabino-heptonate 7-phosphate. Phosphoenolpyruvate + D-Erythrose 4-phosphate + H2O <=> 2-Dehydro-3-deoxy-D-arabino-heptonate 7-phosphate + Orthophosphate (R01826, EC 2.5.1.54). Catalysed by 3-deoxy-7-phosphoheptulonate synthase: IX92_02125, IX92_06785, IX92_23135.
2. 2-Dehydro-3-deoxy-D-arabino-heptonate 7-phosphate <=> 3-Dehydroquinate. 2-Dehydro-3-deoxy-D-arabino-heptonate 7-phosphate <=> 3-Dehydroquinate + Orthophosphate (R03083, EC 4.2.3.4). Catalysed by 3-dehydroquinate synthase: IX92_14145.
3. 3-Dehydroquinate <=> 3-Dehydroshikimate. 3-Dehydroquinate <=> 3-Dehydroshikimate + H2O (R03084, EC 4.2.1.10). Catalysed by 3-dehydroquinate dehydratase II: IX92_14935.
4. 3-Dehydroshikimate <=> Shikimate. Shikimate + NADP+ <=> 3-Dehydroshikimate + NADPH + H+ (R02413, EC 1.1.1.25). Catalysed by shikimate dehydrogenase: IX92_15745.
5. Shikimate <=> Shikimate 3-phosphate. ATP + Shikimate <=> ADP + Shikimate 3-phosphate (R02412, EC 2.7.1.71). Catalysed by shikimate kinase: aroK (IX92_14150).
6. Shikimate 3-phosphate <=> 5-O-(1-Carboxyvinyl)-3-phosphoshikimate. Phosphoenolpyruvate + Shikimate 3-phosphate <=> Orthophosphate + 5-O-(1-Carboxyvinyl)-3-phosphoshikimate (R03460, EC 2.5.1.19). Catalysed by 3-phosphoshikimate 1-carboxyvinyltransferase: IX92_10125.
7. 5-O-(1-Carboxyvinyl)-3-phosphoshikimate <=> Chorismate. 5-O-(1-Carboxyvinyl)-3-phosphoshikimate <=> Chorismate + Orthophosphate (R01714, EC 4.2.3.5). Catalysed by chorismate synthase: IX92_03580.

Citrate cycle, first carbon oxidation, oxaloacetate => 2-oxoglutarate (module M00010, complete in this genome):
1. Oxaloacetate + Acetyl-CoA <=> Citrate. Citrate + CoA <=> Acetyl-CoA + H2O + Oxaloacetate (R00351, EC 2.3.3.1, 2.3.3.5). Catalysed by citrate synthase: gltA (IX92_03195); 2-methylcitrate synthase: IX92_06665.
2. Citrate <=> Isocitrate. Citrate <=> cis-Aconitate + H2O (R01325, EC 4.2.1.3). Catalysed by aconitate hydratase 2 / 2-methylisocitrate dehydratase: IX92_12785. Then: Isocitrate <=> cis-Aconitate + H2O (R01900, EC 4.2.1.3). Catalysed by aconitate hydratase 2 / 2-methylisocitrate dehydratase: IX92_12785. Alternatively: Citrate <=> Isocitrate (R01324, EC 4.2.1.3). Catalysed by aconitate hydratase 2 / 2-methylisocitrate dehydratase: IX92_12785.
3. Isocitrate <=> 2-Oxoglutarate. Isocitrate + NADP+ <=> Oxalosuccinate + NADPH + H+ (R01899, EC 1.1.1.42). Catalysed by isocitrate dehydrogenase: IX92_09985. Then: Oxalosuccinate <=> 2-Oxoglutarate + CO2 (R00268, EC 1.1.1.42). Catalysed by isocitrate dehydrogenase: IX92_09985. Alternatively: Isocitrate + NADP+ <=> 2-Oxoglutarate + CO2 + NADPH + H+ (R00267, EC 1.1.1.42). Catalysed by isocitrate dehydrogenase: IX92_09985.

Pyridoxal phosphate biosynthesis, erythrose-4P => pyridoxal-P (module M00124, complete in this genome):
1. D-Erythrose 4-phosphate <=> 4-Phospho-D-erythronate. D-Erythrose 4-phosphate + NAD+ + H2O <=> 4-Phospho-D-erythronate + NADH + H+ (R01825, EC 1.2.1.72). Catalysed by D-erythrose 4-phosphate dehydrogenase: gapA (IX92_13250).
2. 4-Phospho-D-erythronate <=> 2-Oxo-3-hydroxy-4-phosphobutanoate. 4-Phospho-D-erythronate + NAD+ <=> 2-Oxo-3-hydroxy-4-phosphobutanoate + NADH + H+ (R04210, EC 1.1.1.290). Catalysed by erythronate-4-phosphate dehydrogenase: IX92_03630.
